One subsystem of ymn (TelmaAfonso/DeYeast), a genome-scale metabolic model of Saccharomyces cerevisiae S288C: 518 reactions and 233 genes (part 2 of 2).
The model file names no subsystems; reactions are grouped by the subsystem or pathway that their identifiers have in BiGG, VMH, KEGG or MetaCyc, so a group may be only a fragment of its pathway.

286. ADP transport
   ADP [cytoplasm] <=> ADP [nucleus]

287. xylitol transport
   xylitol [extracellular] <=> xylitol [cytoplasm]

288. ADP transport
   ADP [cytoplasm] <=> ADP [endoplasmic reticulum]

289. xanthosine transport
   xanthosine [extracellular] => xanthosine [cytoplasm]

290. xanthine transport
   9H-xanthine [extracellular] <=> 9H-xanthine [cytoplasm]

291. AMP transport
   AMP [cytoplasm] <=> AMP [peroxisome]

292. AMP transport
   AMP [nucleus] <=> AMP [cytoplasm]

293. allantoin uniport
   allantoin [extracellular] => allantoin [cytoplasm]
   Genes: DAL4

294. ammonia transport
   ammonium [extracellular] <=> ammonium [cytoplasm]
   Genes: ((MEP3 or MEP2) or MEP1) or ATO3

295. AMP/ATP transporter
   H+ [peroxisome] + AMP [peroxisome] + ATP [cytoplasm] => H+ [cytoplasm] + ATP [peroxisome] + AMP [cytoplasm]
   Genes: ANT1

296. biotin uptake
   biotin [extracellular] + H+ [extracellular] => H+ [cytoplasm] + biotin [cytoplasm]
   Genes: VHT1

297. phosphatidylinositol synthase
   CDP-diacylglycerol [cell envelope] + myo-inositol [cell envelope] => 1-phosphatidyl-1D-myo-inositol [cell envelope] + CMP [cytoplasm] + 2 H+ [cell envelope]
   Genes: PIS1

298. ADP/ATP transporter
   H+ [peroxisome] + ATP [cytoplasm] + ADP [peroxisome] => H+ [cytoplasm] + ATP [peroxisome] + ADP [cytoplasm]
   Genes: ANT1

299. ADP/ATP transporter
   ATP [mitochondrion] + ADP [cytoplasm] <=> ADP [mitochondrion] + ATP [cytoplasm]
   Genes: (AAC1 or AAC3) or PET9

300. allantoate uniport
   allantoate [extracellular] => allantoate [cytoplasm]
   Genes: DAL5

301. 5-formyltetrahydrofolic acid transport
   5-formyltetrahydrofolic acid [extracellular] <=> 5-formyltetrahydrofolic acid [cytoplasm]

302. 8-Amino-7-oxononanoate transport
   8-amino-7-oxononanoate [extracellular] + H+ [extracellular] <=> 8-amino-7-oxononanoate [cytoplasm] + H+ [cytoplasm]
   Genes: BIO5

303. adenosine transport
   adenosine [extracellular] + H+ [extracellular] => H+ [cytoplasm] + adenosine [cytoplasm]
   Genes: FUN26

304. acetic ester transport
   ethyl acetate [cytoplasm] => ethyl acetate [extracellular]

305. adenine transport
   adenine [extracellular] + H+ [extracellular] => H+ [cytoplasm] + adenine [cytoplasm]
   Genes: ((FCY2 or FCY21) or FCY22) or TPN1

306. adenine transport
   adenine [cytoplasm] <=> adenine [mitochondrion]

307. 5-aminolevulinate transport
   5-aminolevulinate [extracellular] + H+ [extracellular] => H+ [cytoplasm] + 5-aminolevulinate [cytoplasm]
   Genes: UGA4

308. 5-aminolevulinate transport
   5-aminolevulinate [cytoplasm] <=> 5-aminolevulinate [mitochondrion]

309. 4-aminobutyrate transport
   gamma-aminobutyrate [extracellular] + H+ [extracellular] => H+ [cytoplasm] + gamma-aminobutyrate [cytoplasm]
   Genes: PUT4 or UGA4

310. 4-aminobutyrate transport
   gamma-aminobutyrate [cytoplasm] <=> gamma-aminobutyrate [mitochondrion]

311. 3-hexaprenyl-4,5-dihydroxybenzoate transport
   3-hexaprenyl-4,5-dihydroxybenzoic acid [cytoplasm] <=> 3-hexaprenyl-4,5-dihydroxybenzoic acid [mitochondrion]

312. ceramide-2' (sphinganine:n-C24:0OH) transport
   ceramide-2' (C24) [endoplasmic reticulum] <=> ceramide-2' (C24) [Golgi]

313. ceramide-2' (sphinganine:n-C26:0OH) transport
   ceramide-2' (C26) [endoplasmic reticulum] <=> ceramide-2' (C26) [Golgi]

314. ceramide-3 (Phytosphingosine:n-C24:0OH) transport
   ceramide-3 (C24) [endoplasmic reticulum] <=> ceramide-3 (C24) [Golgi]

315. ceramide-3 (Phytosphingosine:n-C26:0OH) transport
   ceramide-3 (C26) [endoplasmic reticulum] <=> ceramide-3 (C26) [Golgi]

316. 2-dehydropantoate transport
   2-dehydropantoate [cytoplasm] <=> 2-dehydropantoate [mitochondrion]

317. 2-dehydro-3-deoxy-D-arabino-heptonate7-phohsphate transport
   7-phospho-2-dehydro-3-deoxy-D-arabino-heptonic acid [cytoplasm] <=> 7-phospho-2-dehydro-3-deoxy-D-arabino-heptonic acid [mitochondrion]

318. 1D-myo-inositol 1,3,4,5,6-pentakisphosphate diffusion
   myo-inositol 1,3,4,5,6-pentakisphosphate [cytoplasm] <=> myo-inositol 1,3,4,5,6-pentakisphosphate [nucleus]

319. 1D-myo-inositol 1-phosphate transport
   1D-myo-inositol 1-phosphate [endoplasmic reticulum] <=> 1D-myo-inositol 1-phosphate [cytoplasm]

320. NMN transport
   NMN [extracellular] => NMN [cytoplasm]

321. NMN transport
   NMN [cytoplasm] <=> NMN [peroxisome]

322. NMN transport
   NMN [cytoplasm] <=> NMN [nucleus]

323. choline transport
   choline [extracellular] + H+ [extracellular] => choline [cytoplasm] + H+ [cytoplasm]
   Genes: HNM1

324. O2 transport
   oxygen [cytoplasm] <=> oxygen [endoplasmic reticulum]

325. coenzyme A transport
   CoA [cytoplasm] => CoA [mitochondrion]
   Genes: LEU5

326. O2 transport
   oxygen [cytoplasm] <=> oxygen [mitochondrion]

327. O2 transport
   oxygen [extracellular] <=> oxygen [cytoplasm]

328. CTP transport
   H+ [cytoplasm] + CTP [cytoplasm] + CMP [mitochondrion] => H+ [mitochondrion] + CMP [cytoplasm] + CTP [mitochondrion]
   Genes: RIM2

329. CTP/CMP antiport
   2 H+ [cytoplasm] + CTP [cytoplasm] + CMP [mitochondrion] => 2 H+ [mitochondrion] + CMP [cytoplasm] + CTP [mitochondrion]
   Genes: RIM2

330. D-fructose transport
   D-fructose [extracellular] + H+ [extracellular] => D-fructose [cytoplasm] + H+ [cytoplasm]
   Genes: (((((((((((((HXT15 or HXT7) or HXT6) or HXT3) or HXT13) or HXT10) or HXT4) or HXT1) or HXT5) or HXT8) or HXT9) or HXT16) or HXT2) or HXT17) or HXT11

331. D-galactose transport
   D-galactose [extracellular] + H+ [extracellular] => H+ [cytoplasm] + D-galactose [cytoplasm]
   Genes: ((((HXT10 or HXT11) or STL1) or GAL2) or HXT14) or HXT9

332. cytidine transport
   H+ [extracellular] + cytidine [extracellular] => H+ [cytoplasm] + cytidine [cytoplasm]
   Genes: FUN26

333. cytosine transport
   cytosine [extracellular] + H+ [extracellular] => H+ [cytoplasm] + cytosine [cytoplasm]
   Genes: ((FCY2 or FCY21) or FCY22) or TPN1

334. 2-methylbutanal transport
   2-methylbutanal [cytoplasm] <=> 2-methylbutanal [mitochondrion]

335. 2-methylbutanal transport
   2-methylbutanal [cytoplasm] <=> 2-methylbutanal [extracellular]

336. 2-methyl-1-butanol transport
   2-methylbutanol [cytoplasm] <=> 2-methylbutanol [mitochondrion]

337. 2-isopropylmalate transport
   2-isopropylmalate [cytoplasm] <=> 2-isopropylmalate [mitochondrion]

338. 2-methyl-1-butanol transport
   2-methylbutanol [cytoplasm] <=> 2-methylbutanol [extracellular]

339. 2-isopropylmalate transport
   2-isopropylmalate [cytoplasm] <=> 2-isopropylmalate [extracellular]

340. NADP(+) transport
   NADP(+) [cytoplasm] <=> NADP(+) [endoplasmic reticulum]

341. D-mannose transport
   D-mannose [extracellular] + H+ [extracellular] => H+ [cytoplasm] + D-mannose [cytoplasm]
   Genes: (((((((((((((HXT15 or HXT7) or HXT6) or HXT3) or HXT13) or HXT10) or HXT4) or HXT1) or HXT5) or HXT8) or HXT9) or HXT16) or HXT2) or HXT17) or HXT11

342. NADPH transport
   NADPH [cytoplasm] <=> NADPH [endoplasmic reticulum]

343. D-lactate transport
   (R)-lactate [extracellular] + H+ [extracellular] <=> H+ [cytoplasm] + (R)-lactate [cytoplasm]
   Genes: JEN1

344. D-lactate transport
   H+ [cytoplasm] + (R)-lactate [cytoplasm] => H+ [mitochondrion] + (R)-lactate [mitochondrion]

345. (R)-lactate:ferricytochrome-c 2-oxidoreductase
   (R)-lactate [cytoplasm] + 2 ferricytochrome c [mitochondrion] => 2 ferrocytochrome c [mitochondrion] + pyruvate [cytoplasm]
   Genes: (((CYC7 and DLD3) or (CYC1 and DLD3)) or (DLD1 and CYC7)) or (DLD1 and CYC1)

346. ferrocytochrome-c:oxygen oxidoreductase
   4 ferrocytochrome c [mitochondrion] + 2 H+ [mitochondrion] + oxygen [mitochondrion] => 2 H+ [cytoplasm] + 4 ferricytochrome c [mitochondrion] + 2 H2O [mitochondrion]
   Genes: (((((((((((((COX12 and COX3) and COX6) and COX9) and COX1) and COX13) and COX2) and COX8) and COX7) and CYC1) and COX4) and COX5B) or (((((((((((COX12 and COX3) and COX6) and COX9) and COX1) and COX13) and CYC7) and COX2) and COX8) and COX7) and COX4) and COX5B)) or (((((((((((COX12 and COX3) and COX5A) and COX6) and COX9) and COX1) and COX13) and COX2) and COX8) and COX7) and CYC1) and COX4)) or (((((((((((COX12 and COX3) and COX5A) and COX6) and COX9) and COX1) and COX13) and CYC7) and COX2) and COX8) and COX7) and COX4)

347. ferrocytochrome-c:oxygen oxidoreductase
   ubiquinol-6 [mitochondrion] + 1.5 H+ [mitochondrion] + 2 ferricytochrome c [mitochondrion] => 2 ferrocytochrome c [mitochondrion] + 1.5 H+ [cytoplasm] + ubiquinone-6 [mitochondrion]
   Genes: ((((((((((QCR8 and QCR10) and RIP1) and QCR7) and QCR9) and QCR2) and CYT1) and COR1) and QCR6) and CYC1) and COB) or ((((((((((QCR8 and CYC7) and QCR10) and RIP1) and QCR7) and QCR9) and QCR2) and CYT1) and COR1) and QCR6) and COB)

348. (S)-lactate:ferricytochrome-c 2-oxidoreductase
   (S)-lactate [cytoplasm] + 2 ferricytochrome c [mitochondrion] => 2 ferrocytochrome c [mitochondrion] + pyruvate [cytoplasm]
   Genes: (CYB2 and CYC7) or (CYB2 and CYC1)

349. NH3 transport
   ammonium [cytoplasm] <=> ammonium [mitochondrion]

350. nicotinamide diffusion
   nicotinamide [cytoplasm] <=> nicotinamide [nucleus]

351. oxidized thioredoxin transport
   TRX1 disulphide [cytoplasm] <=> TRX1 disulphide [peroxisome]

352. oxidized glutathione uniport
   glutathione disulfide [extracellular] => glutathione disulfide [cytoplasm]

353. DNF3 flippase
   phosphatidylethanolamine [cytoplasm] <=> phosphatidylethanolamine [Golgi]
   Genes: DNF3

354. DNF3 flippase
   phosphatidyl-L-serine [Golgi] <=> phosphatidyl-L-serine [cytoplasm]
   Genes: DNF3

355. phosphatidyl-L-serine transport
   phosphatidyl-L-serine [cytoplasm] <=> phosphatidyl-L-serine [mitochondrion]

356. phosphatidyl-L-serine transport
   phosphatidyl-L-serine [cytoplasm] <=> phosphatidyl-L-serine [vacuole]

357. DNF1 flippase
   phosphatidyl-L-serine [cytoplasm] <=> phosphatidyl-L-serine [cell envelope]
   Genes: DNF1 or DNF2

358. episterol transport
   episterol [extracellular] <=> episterol [cytoplasm]
   Genes: AUS1 or PDR11

359. 2-methylpropanal transport
   isobutyraldehyde [cytoplasm] <=> isobutyraldehyde [mitochondrion]

360. 2-oxobutanoate transporter
   2-oxobutanoate [cytoplasm] <=> 2-oxobutanoate [mitochondrion]

361. 2-methylpropanal transport
   isobutyraldehyde [cytoplasm] <=> isobutyraldehyde [extracellular]

362. PAP uniport
   adenosine 3',5'-bismonophosphate [extracellular] <=> adenosine 3',5'-bismonophosphate [cytoplasm]

363. adenosine 3',5'-bisphosphate transport
   adenosine 3',5'-bismonophosphate [cytoplasm] <=> adenosine 3',5'-bismonophosphate [mitochondrion]

364. palmitoyl-CoA transport
   palmitoyl-CoA [cytoplasm] <=> palmitoyl-CoA [endoplasmic reticulum]

365. panthetheine 4'-phosphate transport
   pantetheine 4'-phosphate [cytoplasm] <=> pantetheine 4'-phosphate [mitochondrion]

366. ethanolamine transport
   ethanolamine [extracellular] <=> ethanolamine [cytoplasm]

367. fatty acyl-CoA transport via ABC system
   palmitoyl-CoA [cytoplasm] + ATP [peroxisome] + H2O [peroxisome] => phosphate [peroxisome] + H+ [peroxisome] + palmitoyl-CoA [peroxisome] + ADP [peroxisome]
   Genes: PXA2 and PXA1

368. octadecanoate (n-C18:0) transport
   stearate [extracellular] => stearate [cytoplasm]

369. octadecanoate (n-C18:0) transport
   stearate [cytoplasm] => stearate [peroxisome]
   Genes: PXA1

370. fatty acyl-CoA transport via ABC system
   hexadec-2-enoyl-CoA [cytoplasm] + ATP [peroxisome] + H2O [peroxisome] => phosphate [peroxisome] + H+ [peroxisome] + ADP [peroxisome] + hexadec-2-enoyl-CoA [peroxisome]
   Genes: PXA2 and PXA1

371. O2 transport
   oxygen [cytoplasm] <=> oxygen [peroxisome]

372. fatty acid transport via ABC system
   myristoyl-CoA [cytoplasm] + ATP [peroxisome] + H2O [peroxisome] => phosphate [peroxisome] + H+ [peroxisome] + myristoyl-CoA [peroxisome] + ADP [peroxisome]
   Genes: PXA2 and PXA1

373. fatty acid transport via ABC system
   tetradecenoyl-CoA [cytoplasm] + ATP [peroxisome] + H2O [peroxisome] => phosphate [peroxisome] + tetradecenoyl-CoA [peroxisome] + H+ [peroxisome] + ADP [peroxisome]
   Genes: PXA2 and PXA1

374. 1,6-beta-glucan synthase
   UDP-D-glucose [cytoplasm] => (1->6)-beta-D-glucan [cell envelope] + H+ [cytoplasm] + UDP [cytoplasm]
   Genes: SKN1 or KRE6

375. fatty acid transport
   lignoceric acid [cytoplasm] => lignoceric acid [peroxisome]
   Genes: FAT1

376. 1,3-beta-glucan synthase
   UDP-D-glucose [cytoplasm] => H+ [cytoplasm] + UDP [cytoplasm] + (1->3)-beta-D-glucan [cell envelope]
   Genes: GSC2 or FKS1

377. (1->3)-beta-D-glucan transport
   (1->3)-beta-D-glucan [cell envelope] <=> (1->3)-beta-D-glucan [cytoplasm]

378. fatty acid transport
   cerotate [cytoplasm] => cerotate [peroxisome]
   Genes: FAT1

379. fadH2 transport
   FADH2 [mitochondrion] => FADH2 [cytoplasm]
   Genes: FLX1

380. 3-methylbutanal transport
   3-methylbutanal [cytoplasm] <=> 3-methylbutanal [extracellular]

381. 3-methyl-oxopentanoate trasport
   (S)-3-methyl-2-oxopentanoate [extracellular] <=> (S)-3-methyl-2-oxopentanoate [cytoplasm]

382. 3-methyl-2-oxopentanoate transport
   (S)-3-methyl-2-oxopentanoate [cytoplasm] <=> (S)-3-methyl-2-oxopentanoate [mitochondrion]

383. 3-carboxy-4-methyl-2-oxopentanoate transport
   (2S)-2-isopropyl-3-oxosuccinate [cytoplasm] <=> (2S)-2-isopropyl-3-oxosuccinate [mitochondrion]

384. 2-phenylethanol transport
   2-phenylethanol [extracellular] <=> 2-phenylethanol [cytoplasm]

385. 2-phenylethanol transport
   2-phenylethanol [mitochondrion] <=> 2-phenylethanol [cytoplasm]

386. oxaloacetate transport
   oxaloacetate [cytoplasm] <=> oxaloacetate [extracellular]

387. octadecynoate (n-C18:2) transport
   linoleic acid [extracellular] => linoleic acid [cytoplasm]

388. fatty acyl-CoA transport via ABC system
   octadec-9-ynoyl-CoA [cytoplasm] + ATP [peroxisome] + H2O [peroxisome] => phosphate [peroxisome] + H+ [peroxisome] + octadec-9-ynoyl-CoA [peroxisome] + ADP [peroxisome]
   Genes: PXA2 and PXA1

389. fatty acyl-CoA transport via ABC system
   ATP [peroxisome] + oleoyl-CoA [cytoplasm] + H2O [peroxisome] => oleoyl-CoA [peroxisome] + phosphate [peroxisome] + H+ [peroxisome] + ADP [peroxisome]
   Genes: PXA2 and PXA1

390. fatty acyl-CoA transport via ABC system
   stearoyl-CoA [cytoplasm] + ATP [peroxisome] + H2O [peroxisome] => phosphate [peroxisome] + stearoyl-CoA [peroxisome] + H+ [peroxisome] + ADP [peroxisome]
   Genes: PXA2 and PXA1

391. folic acid transport
   folic acid [extracellular] <=> folic acid [cytoplasm]

392. glucose transport
   D-glucose [extracellular] => D-glucose [cytoplasm]
   Genes: (((((((((((((((((HXT15 or HXT7) or HXT6) or HXT3) or STL1) or HXT13) or HXT10) or HXT4) or HXT1) or HXT5) or HXT8) or HXT9) or HXT16) or GAL2) or HXT2) or HXT17) or HXT11) or MPH2) or MPH3

393. glucose transport, vacuolar
   D-glucose [cytoplasm] <=> D-glucose [vacuole]

394. GDP-mannose antiport
   GMP [Golgi] + GDP-alpha-D-mannose [cytoplasm] => GMP [cytoplasm] + GDP-alpha-D-mannose [Golgi]
   Genes: VRG4

395. glutathione transport
   glutathione [extracellular] => glutathione [cytoplasm]
   Genes: OPT1

396. glutathione transport
   glutathione [cytoplasm] <=> glutathione [vacuole]
   Genes: BPT1 or YCF1

397. reduced glutathione via ABC system
   glutathione [cytoplasm] + H2O [vacuole] + ATP [vacuole] => phosphate [vacuole] + glutathione [vacuole] + H+ [vacuole] + ADP [vacuole]
   Genes: YCF1

398. glycero-3-phospho-1-inositol transport
   1-(sn-glycero-3-phospho)-1D-myo-inositol [extracellular] <=> 1-(sn-glycero-3-phospho)-1D-myo-inositol [cytoplasm]
   Genes: GIT1

399. mannan transport
   mannan [cytoplasm] <=> mannan [endoplasmic reticulum]

400. methionine transport
   L-methionine [mitochondrion] => L-methionine [cytoplasm]

401. L-methionine transport
   L-methionine [extracellular] + H+ [extracellular] <=> H+ [cytoplasm] + L-methionine [cytoplasm]
   Genes: (((((GAP1 or GNP1) or MUP3) or BAP2) or BAP3) or MUP1) or AGP1

402. MIPC transport
   mannosylinositol phosphorylceramide A (C24) [Golgi] <=> mannosylinositol phosphorylceramide A (C24) [endoplasmic reticulum]

403. MIPC transport
   mannosylinositol phosphorylceramide B' (C24) [Golgi] <=> mannosylinositol phosphorylceramide B' (C24) [endoplasmic reticulum]

404. MIPC transport
   mannosylinositol phosphorylceramide B (C24) [Golgi] <=> mannosylinositol phosphorylceramide B (C24) [endoplasmic reticulum]

405. glycero-3-phosphocholine transport
   sn-glycero-3-phosphocholine [extracellular] <=> sn-glycero-3-phosphocholine [cytoplasm]
   Genes: GIT1

406. GTP/GDP translocase
   GDP [mitochondrion] + H+ [cytoplasm] + GTP [cytoplasm] => H+ [mitochondrion] + GTP [mitochondrion] + GDP [cytoplasm]
   Genes: GGC1

407. glycogen vacuolar 'transport' via autophagy
   glycogen [cytoplasm] => glycogen [vacuole]

408. glycine transport
   L-glycine [extracellular] + H+ [extracellular] <=> L-glycine [cytoplasm] + H+ [cytoplasm]
   Genes: (((GAP1 or DIP5) or PUT4) or TAT2) or AGP1

409. glycine transport
   L-glycine [cytoplasm] => L-glycine [mitochondrion]

410. iron (II) transport
   iron [extracellular] => iron [cytoplasm]
   Genes: FET4

411. iron (II) transport
   iron [cytoplasm] => iron [mitochondrion]

412. inositol transport
   myo-inositol [extracellular] + H+ [extracellular] => H+ [cytoplasm] + myo-inositol [cytoplasm]
   Genes: ITR1 or ITR2

413. myo-inositol transport
   myo-inositol [cytoplasm] <=> myo-inositol [mitochondrion]

414. guanine transport
   guanine [extracellular] + H+ [extracellular] <=> guanine [cytoplasm] + H+ [cytoplasm]
   Genes: ((FCY2 or FCY21) or FCY22) or TPN1

415. guanine transport
   guanine [cytoplasm] <=> guanine [mitochondrion]

416. M(IP)2C transport
   inositol phosphomannosylinositol phosphoceramide A (C24) [Golgi] <=> inositol phosphomannosylinositol phosphoceramide A (C24) [endoplasmic reticulum]

417. M(IP)2C transport
   inositol phosphomannosylinositol phosphoceramide D (C24) [Golgi] <=> inositol phosphomannosylinositol phosphoceramide D (C24) [endoplasmic reticulum]

418. M(IP)2C transport
   inositol phosphomannosylinositol phosphoceramide C (C24) [Golgi] <=> inositol phosphomannosylinositol phosphoceramide C (C24) [endoplasmic reticulum]

419. M(IP)2C transport
   inositol phosphomannosylinositol phosphoceramide B' (C24) [Golgi] <=> inositol phosphomannosylinositol phosphoceramide B' (C24) [endoplasmic reticulum]

420. M(IP)2C transport
   inositol phosphomannosylinositol phosphoceramide B (C24) [Golgi] <=> inositol phosphomannosylinositol phosphoceramide B (C24) [endoplasmic reticulum]

421. M(IP)2C transport
   inositol phosphomannosylinositol phosphoceramide C (C26) [Golgi] <=> inositol phosphomannosylinositol phosphoceramide C (C26) [endoplasmic reticulum]

422. M(IP)2C transport
   inositol phosphomannosylinositol phosphoceramide B' (C26) [Golgi] <=> inositol phosphomannosylinositol phosphoceramide B' (C26) [endoplasmic reticulum]

423. M(IP)2C transport
   inositol phosphomannosylinositol phosphoceramide B (C26) [Golgi] <=> inositol phosphomannosylinositol phosphoceramide B (C26) [endoplasmic reticulum]

424. M(IP)2C transport
   inositol phosphomannosylinositol phosphoceramide A (C26) [Golgi] <=> inositol phosphomannosylinositol phosphoceramide A (C26) [endoplasmic reticulum]

425. M(IP)2C transport
   inositol phosphomannosylinositol phosphoceramide D (C26) [Golgi] <=> inositol phosphomannosylinositol phosphoceramide D (C26) [endoplasmic reticulum]

426. isoamyl acetate transport
   isoamyl acetate [cytoplasm] => isoamyl acetate [extracellular]

427. isopentenyl diphosphate transport
   isopentenyl diphosphate [cytoplasm] <=> isopentenyl diphosphate [mitochondrion]

428. isobutyl acetate transport
   isobutyl acetate [cytoplasm] => isobutyl acetate [extracellular]

429. L-aspartate transport
   L-aspartate [vacuole] + H+ [vacuole] => H+ [cytoplasm] + L-aspartate [cytoplasm]
   Genes: AVT6

430. aspartate-glutamate transporter
   L-aspartate [cytoplasm] + L-glutamate [peroxisome] <=> L-aspartate [peroxisome] + L-glutamate [cytoplasm]

431. L-glutamate transport
   L-glutamate [cytoplasm] <=> L-glutamate [nucleus]

432. aspartate-glutamate transporter
   L-aspartate [mitochondrion] + L-glutamate [cytoplasm] => L-glutamate [mitochondrion] + L-aspartate [cytoplasm]
   Genes: AGC1

433. aspartate transport
   H+ [cytoplasm] + L-aspartate [cytoplasm] => L-aspartate [mitochondrion] + H+ [mitochondrion]
   Genes: AGC1

434. L-aspartate transport
   H+ [extracellular] + L-aspartate [extracellular] <=> H+ [cytoplasm] + L-aspartate [cytoplasm]
   Genes: (GAP1 or AGP3) or DIP5

435. L-glutamate transport
   L-glutamate [extracellular] + H+ [extracellular] <=> H+ [cytoplasm] + L-glutamate [cytoplasm]
   Genes: ((GAP1 or AGP3) or DIP5) or AGP1

436. L-glutamate transport
   L-glutamate [cytoplasm] => L-glutamate [mitochondrion]
   Genes: AGC1

437. L-arganine transport
   L-arginine [extracellular] + H+ [extracellular] <=> H+ [cytoplasm] + L-arginine [cytoplasm]
   Genes: (GAP1 or CAN1) or ALP1

438. arginine transport
   H+ [cytoplasm] + L-arginine [cytoplasm] => H+ [mitochondrion] + L-arginine [mitochondrion]

439. L-arganine transport
   H+ [vacuole] + L-arginine [cytoplasm] => L-arginine [vacuole] + H+ [cytoplasm]
   Genes: VBA2

440. L-asparagine transport
   L-asparagine [extracellular] + H+ [extracellular] <=> H+ [cytoplasm] + L-asparagine [cytoplasm]
   Genes: ((GAP1 or GNP1) or DIP5) or AGP1

441. asparagine transport
   L-asparagine [cytoplasm] => L-asparagine [mitochondrion]

442. L-asparagine transport
   L-asparagine [cytoplasm] + H+ [vacuole] => L-asparagine [vacuole] + H+ [cytoplasm]
   Genes: AVT1

443. L-aspartate transport
   L-asparagine [vacuole] + H+ [vacuole] => H+ [cytoplasm] + L-asparagine [cytoplasm]
   Genes: AVT3 or AVT4

444. L-cystine transport
   H+ [vacuole] + L-cystine [vacuole] => H+ [cytoplasm] + L-cystine [cytoplasm]
   Genes: ERS1

445. L-cystine transport
   L-cysteine [extracellular] + H+ [extracellular] <=> H+ [cytoplasm] + L-cysteine [cytoplasm]
   Genes: (((((GAP1 or BAP2) or TAT2) or TAT1) or BAP3) or GNP1) or AGP1

446. 1-phosphatidyl-1D-myo-inositol transport
   1-phosphatidyl-1D-myo-inositol [mitochondrion] <=> 1-phosphatidyl-1D-myo-inositol [cytoplasm]

447. 1-phosphatidyl-1D-myo-inositol transport
   1-phosphatidyl-1D-myo-inositol [Golgi] <=> 1-phosphatidyl-1D-myo-inositol [cytoplasm]

448. 1-phosphatidyl-1D-myo-inositol transport
   1-phosphatidyl-1D-myo-inositol [cytoplasm] <=> 1-phosphatidyl-1D-myo-inositol [nucleus]

449. 1-phosphatidyl-1D-myo-inositol 4-phosphate transport
   1-phosphatidyl-1D-myo-inositol 4-phosphate [cytoplasm] <=> 1-phosphatidyl-1D-myo-inositol 4-phosphate [nucleus]

450. 1-phosphatidyl-1D-myo-inositol 4,5-bisphosphate transport
   1-phosphatidyl-1D-myo-inositol 4,5-bisphosphate [cytoplasm] <=> 1-phosphatidyl-1D-myo-inositol 4,5-bisphosphate [nucleus]

451. L-glutamine transport
   L-glutamine [extracellular] + H+ [extracellular] <=> H+ [cytoplasm] + L-glutamine [cytoplasm]
   Genes: ((GAP1 or GNP1) or DIP5) or AGP1

452. L-glutamine transport
   L-glutamine [cytoplasm] <=> L-glutamine [nucleus]

453. L-glutamine transport
   H+ [vacuole] + L-glutamine [cytoplasm] => H+ [cytoplasm] + L-glutamine [vacuole]
   Genes: AVT1

454. L-glutamine transport
   H+ [vacuole] + L-glutamine [vacuole] => H+ [cytoplasm] + L-glutamine [cytoplasm]
   Genes: AVT3 or AVT4

455. L-glutamate transport
   L-glutamate [vacuole] + H+ [vacuole] => H+ [cytoplasm] + L-glutamate [cytoplasm]
   Genes: AVT6

456. MIPC transport
   mannosylinositol phosphorylceramide D (C26) [Golgi] <=> mannosylinositol phosphorylceramide D (C26) [endoplasmic reticulum]

457. MIPC transport
   mannosylinositol phosphorylceramide C (C26) [Golgi] <=> mannosylinositol phosphorylceramide C (C26) [endoplasmic reticulum]

458. MIPC transport
   mannosylinositol phosphorylceramide B' (C26) [Golgi] <=> mannosylinositol phosphorylceramide B' (C26) [endoplasmic reticulum]

459. MIPC transport
   mannosylinositol phosphorylceramide B (C26) [Golgi] <=> mannosylinositol phosphorylceramide B (C26) [endoplasmic reticulum]

460. MIPC transport
   mannosylinositol phosphorylceramide A (C26) [Golgi] <=> mannosylinositol phosphorylceramide A (C26) [endoplasmic reticulum]

461. MIPC transport
   mannosylinositol phosphorylceramide D (C24) [Golgi] <=> mannosylinositol phosphorylceramide D (C24) [endoplasmic reticulum]

462. MIPC transport
   mannosylinositol phosphorylceramide C (C24) [Golgi] <=> mannosylinositol phosphorylceramide C (C24) [endoplasmic reticulum]

463. L-sorbitol transport
   L-glucitol [extracellular] <=> L-glucitol [cytoplasm]

464. L-sorbose transport
   L-sorbose [extracellular] <=> L-sorbose [cytoplasm]

465. L-serine transport
   L-serine [extracellular] + H+ [extracellular] <=> H+ [cytoplasm] + L-serine [cytoplasm]
   Genes: (((GAP1 or AGP3) or GNP1) or DIP5) or AGP1

466. serine transport
   L-serine [cytoplasm] => L-serine [mitochondrion]

467. L-serine transport
   L-serine [cytoplasm] <=> L-serine [endoplasmic reticulum]

468. L-threonine transport
   H+ [extracellular] + L-threonine [extracellular] <=> H+ [cytoplasm] + L-threonine [cytoplasm]
   Genes: (((BAP3 or GAP1) or GNP1) or AGP1) or TAT1

469. threonine transport
   L-threonine [cytoplasm] => L-threonine [mitochondrion]

470. L-tryptophan transport
   L-tryptophan [extracellular] + H+ [extracellular] <=> L-tryptophan [cytoplasm] + H+ [cytoplasm]
   Genes: (((GAP1 or BAP2) or TAT2) or BAP3) or TAT1

471. tryptophan transport
   L-tryptophan [cytoplasm] => L-tryptophan [mitochondrion]

472. L-lysine transport
   L-lysine [extracellular] + H+ [extracellular] <=> H+ [cytoplasm] + L-lysine [cytoplasm]
   Genes: LYP1 or GAP1

473. lysine transport
   L-lysine [cytoplasm] => L-lysine [mitochondrion]

474. L-lysine transport
   L-lysine [cytoplasm] + H+ [vacuole] => L-lysine [vacuole] + H+ [cytoplasm]
   Genes: (VBA2 or VBA3) or VBA1

475. L-phenylalanine transport
   L-phenylalanine [extracellular] + H+ [extracellular] <=> H+ [cytoplasm] + L-phenylalanine [cytoplasm]
   Genes: (((BAP3 or GAP1) or BAP2) or TAT2) or AGP1

476. phenylalanine transport
   L-phenylalanine [cytoplasm] => L-phenylalanine [mitochondrion]

477. L-proline transport
   H+ [extracellular] + L-proline [extracellular] <=> H+ [cytoplasm] + L-proline [cytoplasm]
   Genes: GAP1 or PUT4

478. L-proline transport
   L-proline [cytoplasm] <=> L-proline [mitochondrion]

479. L-leucine transport
   L-leucine [extracellular] + H+ [extracellular] <=> H+ [cytoplasm] + L-leucine [cytoplasm]
   Genes: ((((GAP1 or BAP2) or TAT1) or BAP3) or GNP1) or AGP1

480. L-leucine transport, vacuoluar
   L-leucine [vacuole] <=> L-leucine [cytoplasm]
   Genes: ATG22

481. L-leucine transport, vacuoluar
   L-leucine [cytoplasm] + H+ [vacuole] => H+ [cytoplasm] + L-leucine [vacuole]
   Genes: AVT1

482. L-leucine transport, vacuoluar
   L-leucine [vacuole] + H+ [vacuole] => H+ [cytoplasm] + L-leucine [cytoplasm]
   Genes: AVT3 or AVT4

483. L-lactate transport
   (S)-lactate [extracellular] + H+ [extracellular] => (S)-lactate [cytoplasm] + H+ [cytoplasm]
   Genes: JEN1

484. L-lactate transport
   (S)-lactate [cytoplasm] <=> (S)-lactate [mitochondrion]
   Genes: JEN1

485. L-histidine transport
   L-histidine [extracellular] + H+ [extracellular] <=> H+ [cytoplasm] + L-histidine [cytoplasm]
   Genes: (GAP1 or HIP1) or TAT1

486. L-histidine transport, mitochondrial
   L-histidine [cytoplasm] => L-histidine [mitochondrion]

487. L-histidine transport, vacuolar
   L-histidine [cytoplasm] + H+ [vacuole] => L-histidine [vacuole] + H+ [cytoplasm]
   Genes: (VBA2 or VBA3) or VBA1

488. nicotinate transport
   nicotinate [extracellular] <=> nicotinate [cytoplasm]
   Genes: TNA1

489. ornithine transport
   H+ [cytoplasm] + ornithine [mitochondrion] => H+ [mitochondrion] + ornithine [cytoplasm]
   Genes: ORT1

490. orntithine transport
   ornithine [extracellular] + H+ [extracellular] <=> H+ [cytoplasm] + ornithine [cytoplasm]
   Genes: GAP1 or CAN1

491. oxaloacetate transport
   H+ [cytoplasm] + oxaloacetate [cytoplasm] => oxaloacetate [mitochondrion] + H+ [mitochondrion]
   Genes: OAC1

492. NAD transport
   dAMP [mitochondrion] + NAD [cytoplasm] => NAD [mitochondrion] + dAMP [cytoplasm]
   Genes: YIA6

493. NAD transport
   NAD [cytoplasm] + dGMP [mitochondrion] => dGMP [cytoplasm] + NAD [mitochondrion]
   Genes: YIA6

494. NAD transport
   NAD [cytoplasm] + AMP [mitochondrion] => NAD [mitochondrion] + AMP [cytoplasm]
   Genes: YIA6

495. maltose transport
   maltose [extracellular] + H+ [extracellular] => H+ [cytoplasm] + maltose [cytoplasm]
   Genes: ((MAL11 or MAL31) or MPH2) or MPH3

496. L-valine transport
   L-valine [extracellular] + H+ [extracellular] <=> H+ [cytoplasm] + L-valine [cytoplasm]
   Genes: (((BAP3 or GAP1) or BAP2) or AGP1) or TAT1

497. valine transport
   L-valine [cytoplasm] <=> L-valine [mitochondrion]

498. lanosterol transport
   lanosterol [extracellular] <=> lanosterol [cytoplasm]
   Genes: AUS1 or PDR11

499. N,N'-diformyldityrosine transport
   N,N'-diformyldityrosine [cytoplasm] => N,N'-diformyldityrosine [extracellular]
   Genes: DTR1

500. NAD transport
   NAD [cytoplasm] => NAD [mitochondrion]
   Genes: YEA6 or YIA6

501. L-tyrosine transport
   H+ [extracellular] + L-tyrosine [extracellular] <=> H+ [cytoplasm] + L-tyrosine [cytoplasm]
   Genes: ((((GAP1 or BAP2) or TAT2) or TAT1) or BAP3) or AGP1

502. tyrosine transport
   L-tyrosine [cytoplasm] => L-tyrosine [mitochondrion]

503. tyrosine transport
   L-tyrosine [cytoplasm] <=> L-tyrosine [peroxisome]

504. L-tyrosine transport
   L-tyrosine [cytoplasm] + H+ [vacuole] => L-tyrosine [vacuole] + H+ [cytoplasm]
   Genes: VBA2 or AVT1

505. L-tyrosine transport
   L-tyrosine [vacuole] + H+ [vacuole] => H+ [cytoplasm] + L-tyrosine [cytoplasm]
   Genes: AVT3 or AVT4

506. L-tyrosine transport
   L-tyrosine [vacuole] <=> L-tyrosine [cytoplasm]
   Genes: ATG22

507. spermidine transport
   spermidine [extracellular] + H+ [cytoplasm] <=> spermidine [cytoplasm] + H+ [extracellular]
   Genes: ((((TPO4 or AGP2) or GAP1) or DUR3) or SAM3) or TPO1

508. spermidine transport
   spermidine [cytoplasm] + H+ [vacuole] <=> H+ [cytoplasm] + spermidine [vacuole]
   Genes: TPO4 or TPO1

509. spermidine excretion
   spermidine [cytoplasm] => spermidine [extracellular]
   Genes: TPO5

510. deoxyhypusine synthase, cytosolic/mitochondrial
   spermidine [cytoplasm] + ubiquinone-6 [mitochondrion] + H2O [cytoplasm] => ubiquinol-6 [mitochondrion] + trimethylenediamine [cytoplasm] + 4-aminobutanal [cytoplasm]
   Genes: DYS1

511. 4-aminobutanal transport
   4-aminobutanal [cytoplasm] <=> 4-aminobutanal [mitochondrion]

512. putrescine transport
   H+ [cytoplasm] + putrescine [extracellular] <=> putrescine [cytoplasm] + H+ [extracellular]
   Genes: TPO4 or TPO1

513. putrescine transport
   H+ [vacuole] + putrescine [cytoplasm] <=> H+ [cytoplasm] + putrescine [vacuole]
   Genes: TPO4 or TPO1

514. putrescine excretion
   putrescine [cytoplasm] => putrescine [extracellular]
   Genes: TPO5

515. 1-phosphatidylinositol-3-phosphate 5-kinase
   1-phosphatidyl-1D-myo-inositol 3-phosphate [cell envelope] + ATP [cytoplasm] => ADP [cytoplasm] + 1-phosphatidyl-1D-myo-inositol 3,5-bisphosphate [cell envelope]
   Genes: FAB1

516. polyphosphatidylinositol phosphatase
   H2O [cytoplasm] + 1-phosphatidyl-1D-myo-inositol 3,5-bisphosphate [cell envelope] => 1-phosphatidyl-1D-myo-inositol 3-phosphate [cell envelope] + phosphate [cytoplasm] + 2 H+ [cell envelope]
   Genes: INP52 or INP53

517. glycerol transport
   glycerol [extracellular] + H+ [extracellular] => H+ [cytoplasm] + glycerol [cytoplasm]
   Genes: (GUP2 or STL1) or GUP1

518. glycerol transport via channel
   glycerol [cytoplasm] => glycerol [extracellular]
   Genes: FPS1

Subsystem: Transport